SRR9275277.asm1 (Gibbons-Lab/2021_microbiome_course_data): One carbon pool by folate
Organism: an organism or community that the file does not name
3 reactions and 4 genes.
The model file names no subsystems; reactions are grouped by the subsystem or pathway that their identifiers have in BiGG, VMH, KEGG or MetaCyc, so a group may be only a fragment of its pathway.

1. Dihydrofolate reductase (NAD+), EC 1.5.1.3
   7,8-Dihydrofolate + H+ + NADH -> NAD+ + 5,6,7,8-Tetrahydrofolate  (cytosol)
   Genes: k141_10_62

2. Glycine cleavage complex, EC 2.1.2.10
   S Aminomethyldihydrolipoylprotein CH6NS2X + 5,6,7,8-Tetrahydrofolate -> Dihydrolipolprotein H2S2X + 5,10-Methylenetetrahydrofolate + Ammonium  (cytosol)
   Genes: k141_31_77 or (k141_29_6 and k141_31_77)

3. FGFT_1
   N1-(5-Phospho-D-ribosyl)glycinamide + H2O + 5,10-Methenyltetrahydrofolate -> N2-Formyl-N1-(5-phospho-D-ribosyl)glycinamide + 2 H+ + 5,6,7,8-Tetrahydrofolate  (cytosol)
   Genes: k141_69_129